Sulfur relay system - Pseudomonas putida BIRD-1
KEGG pathway ppb04122
Organism: Pseudomonas putida BIRD-1 (Prokaryotes > Bacteria > other Gammaproteobacteria > Pseudomonas)
Derived from the reference map by orthology, which does not show that the pathway is active here.
Class: Genetic Information Processing > Folding, sorting and degradation

Interactions and regulation (reference wiring, genes placed by orthology)
  iscS/PPUBIRD1_3247 [iscS] activates rhdA/PPUBIRD1_4908 [TST].
  iscS/PPUBIRD1_3247 [iscS] activates PPUBIRD1_3537 [tusA]/PPUBIRD1_1271 [tusA].
  PPUBIRD1_3537 [tusA]/PPUBIRD1_1271 [tusA] activates PPUBIRD1_1821 [tusD].
  PPUBIRD1_1821 [tusD] activates PPUBIRD1_1820 [tusC] and PPUBIRD1_1818 [tusE].
  PPUBIRD1_1818 [tusE] activates mnmA by binding.
  moaD binds PPUBIRD1_0781 [moeB].
  moaD activates moaE.
  iscS/PPUBIRD1_3247 [iscS] activates PPUBIRD1_0781 [moeB].
  PPUBIRD1_1819 [tusB] activates PPUBIRD1_1820 [tusC].
  iscS/PPUBIRD1_3247 [iscS] activates thiI.

Genes
  PPUBIRD1_3247: Aminotransferase, class V [K04487; EC 2.8.1.7]
  iscS (PPUBIRD1_0893): IscS [K04487; EC 2.8.1.7]
  rhdA (PPUBIRD1_4694): RhdA [K01011; EC 2.8.1.1, 2.8.1.2]
  PPUBIRD1_4908: Rhodanese domain-containing protein [K01011; EC 2.8.1.1, 2.8.1.2]
  PPUBIRD1_3537: TusA-like sulfurtransferase [K04085; EC 2.8.1.-]
  PPUBIRD1_1271: SirA family protein [K04085; EC 2.8.1.-]
  PPUBIRD1_1819: Hypothetical protein, conserved [K07237]
  PPUBIRD1_1820: Sulfur relay protein TusC [K07236]
  PPUBIRD1_1821: Sulfur transfer complex subunit TusD [K07235; EC 2.8.1.-]
  [EC:2.8.1.-]
  PPUBIRD1_1818: Hypothetical protein, conserved [K11179; EC 2.8.1.-]
  mnmA (PPUBIRD1_1800): MnmA [K00566; EC 2.8.1.13]
  moaE (PPUBIRD1_4267): MoaE [K03635; EC 2.8.1.12]
  PPUBIRD1_3700: Molybdenum cofactor synthesis domain-containing protein [K03639; EC 4.1.99.22]
  moaA (PPUBIRD1_1300): MoaA [K03639; EC 4.1.99.22]
  moaD (PPUBIRD1_4268): MoaD [K03636]
  PPUBIRD1_0781: Molybdopterin biosynthesis protein MoeB [K21029; EC 2.7.7.80]
  moaC (PPUBIRD1_4269): MoaC [K03637; EC 4.6.1.17]
  moaB (PPUBIRD1_1298): MoaB [K03638; EC 2.7.7.75]
  moaB_2 (PPUBIRD1_3531): MoaB_2 [K03638; EC 2.7.7.75]
  thiI (PPUBIRD1_4834): ThiI [K03151; EC 2.8.1.4]
  PPUBIRD1_4894: Sulfur carrier protein ThiS [K03154]
